One subsystem of Model Exported from COBRA Toolbox (emilpaulitz/PCM), a genome-scale metabolic model of an organism or community that the file does not name: 3 reactions and 1 gene.

reaction | equation | compartment | EC | gene rule | PMID
Phosphoglucomutase | beta-D-glucose 6-phosphate <-> Glucose 1-phosphate | chloroplast | 5.4.2.2 | ATBur_0_5G50720 | -
alpha-D-glucose 1,6-phosphomutase | 2 H+, proton + Glucose 1-phosphate <-> D-Glucose 6-phosphate | chloroplast | 5.4.2.2 | ATBur_0_5G50720 | -
D-glucono-1,5-lactone lactonohydrolase | H2O, water + D-Glucono-1,5-lactone -> D-Gluconic acid | chloroplast | 3.1.1.17 | - | -

Subsystem: MetaCyc:glucose and glucose-1-phosphate degradation